folate transformations II in Phenylobacterium zucineum
Subsystem of Phenylobacterium-zucineum (paromita98/RECONSTRUCTION-OF-GENOME-SCALE-METABOLIC-MODEL), a genome-scale metabolic model of Phenylobacterium zucineum. It holds 16 reactions and 5 genes.

1. 5-Methyltetrahydrofolate:L-homocysteine S-methyltransferase, EC 2.1.1.13
   Homocysteine + 5-Methyltetrahydrofolate -> L-Methionine + Tetrahydrofolate  (cytosol)
   Genes: NC_011144_1_3040373_3036810

2. 5,6,7,8-Tetrahydrofolate:NAD+ oxidoreductase, EC 1.5.1.3, 1.5.1.4
   NAD + Tetrahydrofolate <-> H+ + NADH + Dihydrofolate  (cytosol)
   Genes: NC_011144_1_1560610_1559951

3. 5,6,7,8-Tetrahydrofolate:NADP+ oxidoreductase, EC 1.5.1.3, 1.5.1.4
   NADP + Tetrahydrofolate <-> H+ + NADPH + Dihydrofolate  (cytosol)
   Genes: NC_011144_1_1560610_1559951

4. Dihydrofolate:NAD+ oxidoreductase, EC 1.5.1.3, 1.5.1.4
   NAD + Dihydrofolate <-> H+ + NADH + Folate  (cytosol)
   Genes: NC_011144_1_1560610_1559951

5. Dihydrofolate:NADP+ oxidoreductase, EC 1.5.1.3, 1.5.1.4
   H+ + NADPH + Folate -> NADP + Dihydrofolate  (cytosol)
   Genes: NC_011144_1_1560610_1559951

6. 5,6,7,8-tetrahydrofolate:NADP+ oxidoreductase, EC 1.5.1.3, 1.5.1.4
   2 H+ + 2 NADPH + Folate -> 2 NADP + Tetrahydrofolate  (cytosol)
   Genes: NC_011144_1_1560610_1559951

7. Formate:tetrahydrofolate ligase (ADP-forming), EC 6.3.4.3
   ATP + Formate + Tetrahydrofolate -> ADP + Phosphate + 10-Formyltetrahydrofolate  (cytosol)

8. 5,10-Methenyltetrahydrofolate 5-hydrolase(decyclizing), EC 3.5.4.9
   H2O + 5-10-Methenyltetrahydrofolate <-> H+ + 10-Formyltetrahydrofolate  (cytosol)
   Genes: NC_011144_1_2278064_2277186

9. 5,10-Methylenetetrahydrofolate:glycine hydroxymethyltransferase, EC 2.1.2.1
   H2O + Glycine + 5-10-Methylenetetrahydrofolate <-> L-Serine + Tetrahydrofolate  (cytosol)
   Genes: NC_011144_1_1880385_1879099

10. 5,10-methylenetetrahydromethanopterin:glycine hydroxymethyltransferase, EC 2.1.2.1
   L-Serine + H4MPT -> H2O + Glycine + 5,10-Methylenetetrahydromethanopterin  (cytosol)
   Genes: NC_011144_1_1880385_1879099

11. TMDSf, EC 2.1.1.45
   5-10-Methylenetetrahydrofolate + dUMP + FMNH2 <-> H+ + FMN + Tetrahydrofolate + dTMP  (cytosol)
   Genes: NC_011144_1_904288_903488

12. 5,6,7,8-Tetrahydrofolate:NAD+ oxidoreductase, EC 1.5.1.3, 1.5.1.4
   2 H+ + 2 NADH + Folate -> 2 NAD + Tetrahydrofolate  (cytosol)
   Genes: NC_011144_1_1560610_1559951

13. 5,10-methylenetetrahydrofolate:NADP+ oxidoreductase, EC 1.5.1.5
   NADP + 5-10-Methylenetetrahydrofolate <-> NADPH + 5-10-Methenyltetrahydrofolate  (cytosol)
   Genes: NC_011144_1_2278064_2277186

14. 5,10-Methylenetetrahydrofolate:dUMP C-methyltransferase, EC 2.1.1.45
   5-10-Methylenetetrahydrofolate + dUMP -> Dihydrofolate + dTMP  (cytosol)
   Genes: NC_011144_1_904288_903488

15. 5-Formyltetrahydrofolate cyclo-ligase (ADP-forming), EC 6.3.3.2
   ATP + 5-Formyltetrahydrofolate -> ADP + Phosphate + 5-10-Methenyltetrahydrofolate  (cytosol)

16. 5-methyltetrahydropteroyltri-L-glutamate:L-selenohomocysteine Se-methyltransferase, EC 2.1.1.13
   5-Methyltetrahydropteroyltri-L-glutamate + Selenohomocysteine <-> Tetrahydropteroyltri-L-glutamate + Selenomethionine  (cytosol)
   Genes: NC_011144_1_3040373_3036810

Genes: NC_011144_1_1560610_1559951, NC_011144_1_1880385_1879099, NC_011144_1_3040373_3036810, NC_011144_1_2278064_2277186, NC_011144_1_904288_903488